One subsystem of AGORA2 Moraxella catarrhalis CO72, a genome-scale metabolic model of Moraxella catarrhalis CO72, version 2.01: 7 reactions and 11 genes.
Reactions are grouped by the subsystem they have in other AGORA2 strains.

reaction | equation | compartment | EC | gene rule | PMID
3-Hydroxyisobutyryl-Coenzyme A Hydrolase | 3-hydroxypropanoyl-CoA(4-) + Water -> 3-hydroxypropionate + Coenzyme A + proton | cytoplasm | 3.1.2.4 | E9W_RS07160 | -
Aminobutyraldehyde Dehydrogenase | 4-Aminobutanal + Water + Nicotinamide adenine dinucleotide -> 4-Aminobutanoate + 2 proton + Nicotinamide adenine dinucleotide - reduced | cytoplasm | 1.2.1.-, 1.2.1.19, 1.2.1.3 | E9W_RS04290 or E9W_RS04295 or WP_003669178.1 or E9W_RS08085 or asd [WP_003657455.1] | -
4-Aminobutyraldehyde:nad[c]+ oxidoreductase | 4-Aminobutanal + Water + Nicotinamide adenine dinucleotide phosphate <-> 4-Aminobutanoate + 2 proton + Nicotinamide adenine dinucleotide phosphate - reduced | cytoplasm | 1.2.1.3 | E9W_RS04295 or E9W_RS04290 or WP_003669178.1 | -
Aspartate 1-Decarboxylase | L-aspartate + proton -> beta-alanine + Carbon dioxide | cytoplasm | 4.1.1.11, 4.1.1.15 | 857573.3.367.peg | -
N-(D-1-carboxyethyl)-beta-alanine:NAD+ oxidoreductase(beta-alanine-forming) | beta-Alanopine + Water + Nicotinamide adenine dinucleotide <-> beta-alanine + proton + Nicotinamide adenine dinucleotide - reduced + Pyruvate | cytoplasm | - | WP_003672562.1 or E9W_RS07105 | -
beta-Alanyl-CoA cmmonia-lyase | beta-Alanyl-CoA <-> proton + Ammonium + acryloyl-CoA(4-) | cytoplasm | - | WP_003669025.1 or E9W_RS05195 | -
Beta-Aminopropion Aldehyde:NAD+ Oxidoreductase | beta-Aminopropion aldehyde + Water + Nicotinamide adenine dinucleotide -> beta-alanine + 2 proton + Nicotinamide adenine dinucleotide - reduced | cytoplasm | - | WP_003669178.1 or E9W_RS04295 or E9W_RS04290 | -

Subsystem: Beta-alanine metabolism